"Cyanoamino acid metabolism" in an organism or community that the file does not name
Subsystem of iPfu, Genome-scale metabolic model of Pyrococcus furiosus Strain DSM 3638 (zhanglab/GEM-iPfu), a genome-scale metabolic model of an organism or community that the file does not name. It holds 5 reactions and 1 gene.

1. (R)-Prunasin beta-D-glucohydrolase (R02558), EC 3.2.1.21
   H2O + Prunasin <=> D-Glucose + Mandelonitrile  (cytosol)
   Genes: PF0442

2. amygdalin beta-glucosidase (R02985), EC 3.2.1.21
   D-Glucose + Prunasin <=> H2O + Amygdalin  (cytosol)
   Genes: PF0442

3. beta-D-glucoside glucohydrolase (R10035_zws), EC 3.2.1.21
   H2O + Dhurrin <=> D-Glucose + (S)-4-Hydroxymandelonitrile  (cytosol)
   Genes: PF0442
   Note: "C00221 (beta-D-Glucose) change to C00031 (D-Glucose) to keep consistent as other reactions in the GEM"

4. beta-D-glucoside glucohydrolase (R10039_zws), EC 3.2.1.21
   H2O + Lotaustralin <=> D-Glucose + (2R)-2-Hydroxy-2-methylbutanenitrile  (cytosol)
   Genes: PF0442
   Note: "C00221 (beta-D-Glucose) change to C00031 (D-Glucose) to keep consistent as other reactions in the GEM"

5. beta-D-glucoside glucohydrolase (R10040_zws), EC 3.2.1.21
   H2O + Linamarin <=> D-Glucose + Acetone cyanohydrin  (cytosol)
   Genes: PF0442
   Note: "C00221 (beta-D-Glucose) change to C00031 (D-Glucose) to keep consistent as other reactions in the GEM"